Galactose metabolism in Saccharomyces cerevisiae S288C
Subsystem of Model Exported from COBRA Toolbox (rangel10/tesis-repo), a genome-scale metabolic model of Saccharomyces cerevisiae S288C. It holds 13 reactions and 12 genes.

- D Gal alpha 1 6D Glucose + H2O => D-Galactose + D-Glucose in the cytoplasm. Alpha D glucoside glucohydrase (EC 3.2.1.20, 3.2.1.22), encoded by IMA4 [YJL221C].
- Epimelibiose + H2O <=> D-Galactose + D-Mannose in the cytoplasm. Epimelibiose galactohydrolase (EC 3.2.1.22), encoded by YBR184W.
- 1 alpha D Galactosyl myo inositol + H2O <=> D-Galactose + Myo-Inositol in the cytoplasm. 1 alpha D Galactosyl myo inositol galactohydrolase (EC 3.2.1.22), encoded by YBR184W.
- ATP + D-Galactose => ADP + Alpha-D-Galactose 1-phosphate + H+ in the cytoplasm. Galactokinase (EC 2.7.1.6), encoded by GAL1 [YBR020W].
- Alpha-D-Galactose 1-phosphate + H+ + UTP <=> Diphosphate + UDPgalactose in the cytoplasm. Galactose 1 phosphate uridylyltransferase (EC 2.7.7.10, 2.7.7.64), encoded by GAL7 [YBR018C].
- UDPglucose <=> UDPgalactose in the cytoplasm. UDPglucose 4-epimerase (EC 5.1.3.2), encoded by GAL10 [YBR019C].
- Alpha-D-Galactose 1-phosphate + UDPglucose <=> D-Glucose 1-phosphate + UDPgalactose in the cytoplasm. UDPglucose--hexose-1-phosphate uridylyltransferase (EC 2.7.7.12), encoded by GAL7 [YBR018C].
- D-Glucose 1-phosphate + H+ + UTP <=> Diphosphate + UDPglucose in the cytoplasm. UTP-glucose-1-phosphate uridylyltransferase (irreversible) (EC 2.7.7.64, 2.7.7.9), encoded by UGP1 [YKL035W] or YHL012W.
- Galactosylglycerol + H2O <=> Glycerol + D-Galactose in the cytoplasm. Galactosylglycerol galactohydrolase (EC 3.2.1.22), encoded by YBR184W.
- H2O + Melibiitol <=> D-Galactose + D-Sorbitol in the cytoplasm. Melibiitol galactohydrolase (EC 3.2.1.22), encoded by YBR184W.
- H2O + Melibiose => D-Galactose + D-Glucose in the cytoplasm. A-galactosidase (melibiose) (EC 3.2.1.22), encoded by YBR184W.
- H2O + Maltose => 2 D-Glucose in the cytoplasm. Alpha glucosidase (EC 3.2.1.20), encoded by MAL32 [YBR299W] or MAL12 [YGR292W] or IMA4 [YJL221C] or IMA1 [YGR287C] or IMA3 [YIL172C] or IMA5 [YJL216C].
- H2O + Raffinose => D-Galactose + Sucrose in the cytoplasm. Raffinose galactohydrolase (EC 3.2.1, 3.2.1.22), encoded by YBR184W.

Genes: IMA4, YBR184W, GAL1, GAL7, UGP1, YHL012W, MAL32, MAL12, IMA1, IMA3, IMA5, GAL10